AGORA2 Escherichia coli 99 0814: Valine, leucine, and isoleucine metabolism
Organism: Escherichia coli 99 0814
32 reactions and 37 genes.

1. acyl-CoA dehydrogenase (Isobutiryl-CoA), EC 1.3.8.1
   2 isobutyryl-CoA(4-) + O2 → 2 2-Methylprop-2-enoyl-CoA + 2 H2O  (cytosol)
   Genes: BC51_RS21980
   MetaNetX MNXR428

2. (2S)-alpha-Leucine 2,3-aminomutase
   L-leucine ⇌ (3R)-beta-Leucine  (cytosol)
   Genes: BC51_RS10280

3. dihydroxy-acid dehydratase (2,3-dihydroxy-3-methylbutanoate), EC 4.2.1.9
   (R)-2,3-Dihydroxy-3-methylbutanoate → 3-methyl-2-oxobutanoate + H2O  (cytosol)
   Genes: 1005434.3.4567.peg
   MetaNetX MNXR68691

4. 3-methyl-2-oxobutanoate synthase, EC 2.3.3.13, 4.1.3.12
   3-Carboxy-3-hydroxy-4-methylpentanoate + CoA + H+ ⇌ 3-methyl-2-oxobutanoate + Acetyl-CoA + H2O  (cytosol)
   Genes: 1005434.3.279.peg
   MetaNetX MNXR3135

5. Valine Transaminase, EC 2.6.1.42, 2.6.1.6
   2-Oxoglutarate + L-valine ⇌ 3-methyl-2-oxobutanoate + L-glutamate  (cytosol)
   Genes: 1005434.3.4566_18.peg
   KEGG R01214; MetaNetX MNXR96230

6. Valine-pyruvate aminotransferase, reversible, EC 2.6.1.66
   Pyruvate + L-valine ⇌ 3-methyl-2-oxobutanoate + L-alanine  (cytosol)
   Genes: 1005434.3.4309.peg
   MetaNetX MNXR5342

7. Isoleucine Transaminase, EC 2.6.1.42
   2-Oxoglutarate + L-isoleucine ⇌ 3-methyl-2-oxopentanoate + L-glutamate  (cytosol)
   Genes: 1005434.3.4566_18.peg
   Rhea 24804; KEGG R02199; MetaNetX MNXR96228

8. 2-oxoisovalerate dehydrogenase (acylating; 3-methyl-2-oxopentanoate), EC 1.2.1.25
   3-methyl-2-oxopentanoate + CoA + NAD+ → 2-methylbutanoyl-CoA(4-) + CO2 + NADH  (cytosol)
   MetaNetX MNXR79602

9. (S)-2-methylbutanoyl-CoA:oxygen 2,3-oxidoreductase, EC 1.3.8.1
   2 2-methylbutanoyl-CoA(4-) + O2 → 2 2-methylcrotonoyl-CoA(4-) + 2 H2O  (cytosol)
   Genes: BC51_RS21980
   MetaNetX MNXR79601

10. Leucine Transaminase, EC 2.6.1.42, 2.6.1.6, 2.6.1.67
   2-Oxoglutarate + L-leucine ⇌ 4-methyl-2-oxopentanoate + L-glutamate  (cytosol)
   Genes: 1005434.3.4566_18.peg
   Rhea 18324; KEGG R01090; MetaNetX MNXR96229

11. 2-oxoisovalerate dehydrogenase (acylating; 4-methyl-2-oxopentaoate), EC 1.2.1.25
   4-methyl-2-oxopentanoate + CoA + NAD+ ⇌ CO2 + Isovaleryl-CoA + NADH  (cytosol)
   MetaNetX MNXR3955

12. 3 hydroxyisobutyrate dehydrogenase, EC 1.1.1.31
   3-hydroxy-2-methylpropanoate + NAD+ → 2-methyl-3-oxopropanoate + H+ + NADH  (cytosol)
   Genes: BC51_RS02845 or BC51_RS09925
   MetaNetX MNXR2960

13. (2R,3S)-3-methylmalate:NAD+ oxidoreductase
   D-erythro-3-Methylmalate + NAD+ → 2-Oxobutanoate + CO2 + NADH  (cytosol)
   Genes: 1005434.3.278.peg

14. (S)-2-Aceto-2-hydroxybutanoate pyruvate-lyase (carboxylating), EC 2.2.1.6
   2-Oxobutanoate + Hydroxy ethyl Thiamin diphosphate ⇌ (S)-2-Aceto-2-hydroxybutanoate + Thiamine diphosphate  (cytosol)
   Genes: 1005434.3.282_6.peg or 1005434.3.283_7.peg or 1005434.3.4475_7.peg or 1005434.3.4476_6.peg or 1005434.3.4564_6.peg or 1005434.3.4565_7.peg
   MetaNetX MNXR79679

15. (S)-2-Aceto-2-hydroxybutanoate isomerase, EC 1.1.1.86, 5.4.99.3
   (S)-2-Aceto-2-hydroxybutanoate ⇌ (R)-3-Hydroxy-3-methyl-2-oxopentanoate  (cytosol)
   Genes: (BC51_RS03190 or WP_001301798.1) or (WP_001301798.1 or BC51_RS03190)
   MetaNetX MNXR76597

16. (R)-2,3-Dihydroxy-3-methylpentanoate:NADP+ oxidoreductase, EC 1.1.1.86
   (R)-2,3-Dihydroxy-3-methylpentanoate + NADP+ ⇌ (R)-3-Hydroxy-3-methyl-2-oxopentanoate + H+ + NADPH  (cytosol)
   Genes: (WP_001301798.1 or BC51_RS03190) or (WP_001301798.1 or BC51_RS03190)
   MetaNetX MNXR83171

17. ketol-acid reductoisomerase (2-Acetolactate), EC 1.1.1.86
   (S)-2-Aceto-2-hydroxybutanoate + H+ + NADPH ⇌ (R)-2,3-Dihydroxy-3-methylpentanoate + NADP+  (cytosol)
   Genes: 1005434.3.4570.peg

18. Dihydroxy-acid dehydratase (2,3-dihydroxy-3-methylpentanoate), EC 4.2.1.9
   (R)-2,3-Dihydroxy-3-methylpentanoate → 3-methyl-2-oxopentanoate + H2O  (cytosol)
   Genes: 1005434.3.4567.peg
   MetaNetX MNXR79704

19. pyruvatethiamin diphosphate acetaldehydetransferase, EC 2.2.1.6
   H+ + Pyruvate + Thiamine diphosphate → CO2 + Hydroxy ethyl Thiamin diphosphate  (cytosol)
   Genes: ((BC51_RS03655 or BC51_RS03215 or BC51_RS22775 or WP_001301948.1) and (BC51_RS03650 or BC51_RS22780 or BC51_RS03220)) or (WP_000003820.1 or BC51_RS22610) or (WP_000168421.1 or WP_000751612.1)
   MetaNetX MNXR73600

20. 2-Acetolactate pyruvate-lyase (carboxylating), EC 2.2.1.6
   (S)-2-Acetolactate + Thiamine diphosphate ⇌ Hydroxy ethyl Thiamin diphosphate + Pyruvate  (cytosol)
   Genes: 1005434.3.282_6.peg or 1005434.3.283_7.peg or 1005434.3.4475_7.peg or 1005434.3.4476_6.peg or 1005434.3.4564_6.peg or 1005434.3.4565_7.peg
   MetaNetX MNXR70454

21. acetolactate synthase, EC 2.2.1.6
   H+ + 2 Pyruvate → (S)-2-Acetolactate + CO2  (cytosol)
   Genes: WP_000751612.1 or WP_000168421.1
   MetaNetX MNXR68259

22. (S)-2-Acetolactate isomerase, EC 5.4.99.3, 1.1.1.86
   (S)-2-Acetolactate ⇌ 2-Oxo-3-hydroxyisovalerate  (cytosol)
   Genes: 1005434.3.4570.peg
   MetaNetX MNXR74397

23. ketol-acid reductoisomerase (2,3-dihydroxy-3-methylbutanoate), EC 1.1.1.86
   (R)-2,3-Dihydroxy-3-methylbutanoate + NADP+ ⇌ 2-Oxo-3-hydroxyisovalerate + H+ + NADPH  (cytosol)
   Genes: 1005434.3.4570.peg
   MetaNetX MNXR74267

24. ketol-acid reductoisomerase (2,3-dihydroxy-3-methylbutanoate), EC 1.1.1.86
   (R)-2,3-Dihydroxy-3-methylbutanoate + NADP+ ⇌ (S)-2-Acetolactate + H+ + NADPH  (cytosol)
   Genes: 1005434.3.4570.peg
   MetaNetX MNXR69294

25. Lipoamide synthase, EC 1.2.4.1
   S-Acetyldihydrolipoamide + Thiamine diphosphate → Hydroxy ethyl Thiamin diphosphate + lipoamide  (cytosol)
   Genes: WP_000003820.1 or BC51_RS22610
   MetaNetX MNXR79609

26. 3-isopropylmalate dehydrogenase (EC 1.1.1.85)
   3-Carboxy-2-hydroxy-4-methylpentanoate + NAD+ ⇌ 3-Carboxy-4-methyl-2-oxopentanoate + H+ + NADH  (cytosol)
   Genes: 1005434.3.278.peg
   MetaNetX MNXR3132

27. 2-Oxo-4-methyl-3-carboxypentanoate decarboxylation, EC 1.1.1.85
   3-Carboxy-4-methyl-2-oxopentanoate + H+ → 4-methyl-2-oxopentanoate + CO2  (cytosol)
   MetaNetX MNXR3962

28. 3-isopropylmalate dehydratase, EC 4.2.1.33
   3-Carboxy-2-hydroxy-4-methylpentanoate ⇌ 2-Isopropylmaleate + H2O  (cytosol)
   Genes: 1005434.3.276_16.peg or 1005434.3.277_15.peg
   MetaNetX MNXR3134

29. 2-isopropylmalate hydratase, EC 4.2.1.33
   2-Isopropylmaleate + H2O ⇌ 3-Carboxy-3-hydroxy-4-methylpentanoate  (cytosol)
   Genes: 1005434.3.276_16.peg or 1005434.3.277_15.peg
   MetaNetX MNXR3133

30. 2-Methylacetyl-CoA thiolase, EC 2.3.1.16
   2-methylacetoacetyl-CoA(4-) + CoA → Acetyl-CoA + Propanoyl-CoA  (cytosol)
   Genes: WP_000531969.1 or BC51_RS02850 or BC51_RS09920 or WP_000438736.1
   MetaNetX MNXR342

31. Methylmalonyl Coenzyme A Decarboxylase, EC 4.1.1.9
   H+ + (S)-methylmalonyl-CoA(5-) → CO2 + Propanoyl-CoA  (cytosol)
   Genes: BC51_RS07260 or WP_000122080.1
   MetaNetX MNXR74464

32. (2R,3S)-2-methylmalyl-CoA hydro-lyase (2-methylfumaryl-CoA-forming)
   L-erythro-3-Methylmalyl-CoA ⇌ H2O + H+ + Mesaconyl-CoA  (cytosol)
   Genes: BC51_RS09925 or BC51_RS02845